AGORA2 Escherichia coli UTI89 UPEC: Biotin metabolism
Organism: Escherichia coli UTI89 UPEC
19 reactions and 11 genes.

1. 8-amino-7-oxononanoate synthase (AOXSr), EC 2.3.1.47
   L-alanine + H+ + Pimeloyl-CoA ⇌ 8-Amino-7-oxononanoate + CO2 + CoA  (cytosol)
   MetaNetX MNXR733

2. adenosylmethionine-8-amino-7-oxononanoate transaminase (AMAOTr), EC 2.6.1.62
   8-Amino-7-oxononanoate + S-Adenosyl-L-methionine ⇌ S-Adenosyl-4-methylthio-2-oxobutanoate + 7,8-Diaminononanoate  (cytosol)
   Genes: 364106.8.859.peg
   MetaNetX MNXR700

3. dethiobiotin synthase (DBTS), EC 6.3.3.3
   ATP + CO2 + 7,8-Diaminononanoate → ADP + Dethiobiotin + 3 H+ + phosphate  (cytosol)
   Genes: 364106.8.1826.peg or 364106.8.863.peg
   MetaNetX MNXR1455

4. Biotin synthase (BTS4), EC 2.8.1.6
   S-Adenosyl-L-methionine + Dethiobiotin + Sulfur → Biotin + 5-Deoxyadenosine + H+ + L-methionine  (cytosol)
   Genes: 364106.8.860.peg
   MetaNetX MNXR81823

5. 8-amino-7-oxononanoate synthase (pimeloyl-ACP) (AOXSr2), EC 2.3.1.47
   L-alanine + H+ + Pimeloyl-ACP ⇌ 8-Amino-7-oxononanoate + acyl carrier protein + CO2  (cytosol)
   Genes: 364106.8.peg.3369 or 364106.8.peg.862

6. biotin-[acetyl-CoA-carboxylase] ligase, irreversible (BACCLi), EC 6.2.1.11, 6.3.4.9, 6.3.4.10, 6.3.4.11, 6.3.4.15
   Biotinyl-5-AMP + Diphosphate → ATP + Biotin + H+  (cytosol)
   Genes: 364106.8.peg.3730
   MetaNetX MNXR934

7. Biotin sulfoxide reductase (BSORx), EC 1.-.-.-
   d-biotin d-sulfoxide + H+ + NADH → Biotin + H2O + NAD+  (cytosol)
   Genes: 364106.8.peg.4004
   MetaNetX MNXR26767

8. Biotin sulfoxide reductase (BSORy), EC 1.-.-.-
   d-biotin d-sulfoxide + H+ + NADPH → Biotin + H2O + NADP+  (cytosol)
   Genes: 364106.8.peg.4004
   MetaNetX MNXR26768

9. biotin-carboxyl-carrier-protein:carbon-dioxide ligase (ADP-forming) (BTNCLi)
   Holocarboxylase (biotin covalent bound to Lys residue of apoC) + ATP + Bicarbonate → ADP + Carboxybiotin-carboxyl-carrier protein + H+ + phosphate  (cytosol)
   Genes: 364106.8.peg.3640 and 364106.8.peg.3641 and 364106.8.peg.3730

10. Malonyl-CoA methyltransferase BioC (MALCOAMT), EC 2.1.1.197
   S-Adenosyl-L-methionine + Malonyl-CoA → S-Adenosyl-L-homocysteine + Malonyl-CoA methyl ester  (cytosol)

11. Malonyl-CoA condensation catalyzed by FabH (MALCOACD)
   H+ + Malonyl-[acyl-carrier protein] + Malonyl-CoA methyl ester → 3-ketoglutaryl-ACP methyl ester + CO2 + CoA  (cytosol)

12. 3-ketoacyl-ACP-reductase (FabG) (3OAACPR1)
   3-ketoglutaryl-ACP methyl ester + H+ + NADPH → 3-hydroxyglutaryl-ACP methyl ester + NADP+  (cytosol)

13. 3-hydroxyacyl-ACP-dehydratase (FabZ) (3HACPR1)
   3-hydroxyglutaryl-ACP methyl ester → Enoylglutaryl-ACP methyl ester + H2O  (cytosol)

14. Enoyl-ACP-reductase (FabI) (EACPR1)
   Enoylglutaryl-ACP methyl ester + H+ + NADPH → Glutaryl-ACP methyl ester + NADP+  (cytosol)

15. Glutaryl-ACP condensation catalyzed by FabB or FabF (GACPCD)
   Glutaryl-ACP methyl ester + H+ + Malonyl-[acyl-carrier protein] → 3-ketopimeloyl-ACP methyl ester + acyl carrier protein + CO2  (cytosol)

16. 3-ketoacyl-ACP-reductase (FabG) (3OAACPR2)
   3-ketopimeloyl-ACP methyl ester + H+ + NADPH → 3-hydroxypimeloyl-ACP methyl ester + NADP+  (cytosol)

17. 3-hydroxyacyl-ACP-dehydratase (FabZ) (3HACPR2)
   3-hydroxypimeloyl-ACP methyl ester → Enoylpimeloyl-ACP methyl ester + H2O  (cytosol)

18. Enoyl-ACP-reductase (FabI) (EACPR2)
   Enoylpimeloyl-ACP methyl ester + H+ + NADPH → NADP+ + Pimeloyl-ACP methyl ester  (cytosol)

19. Cleavage of ester from pimeloyl-ACP methyl ester (BioH) (PMACPME), EC 3.1.1.85
   H2O + Pimeloyl-ACP methyl ester → H+ + methanol + Pimeloyl-ACP  (cytosol)
   Genes: 364106.8.3829_4.peg

Genes: 364106.8.859.peg, 364106.8.peg.3369, 364106.8.peg.862, 364106.8.peg.3730, 364106.8.peg.4004, 364106.8.peg.3640, 364106.8.peg.3641, 364106.8.860.peg, 364106.8.1826.peg, 364106.8.863.peg, 364106.8.3829_4.peg